Pathway: Galactose metabolism - Sphingobium sp. EP60837
KEGG pathway sphb00052
Organism: Sphingobium sp. EP60837 (Prokaryotes > Bacteria > Alphaproteobacteria > Sphingobium)
Projected from a reference pathway through KEGG orthologs, so not all of it need apply to this organism.
Class: Metabolism > Carbohydrate metabolism

## UDP-Galf biosynthesis, UDP-Glc => UDP-Galf (module M01004, complete in this genome)
(1) UDP-glucose <=> UDP-alpha-D-galactose (R00291, EC 5.1.3.2). Catalysed by UDP-glucose 4-epimerase: galE (EP837_02559).
(2) UDP-alpha-D-galactose <=> UDP-alpha-D-galactofuranose (R00505, EC 5.4.99.9). Catalysed by UDP-galactopyranose mutase: EP837_03621.

## Further reactions
D-Galactose <=> alpha-D-Galactose (R10619, EC 5.1.3.3). Catalysed by aldose 1-epimerase: EP837_02110.
2-Dehydro-3-deoxy-D-galactonate => 2-Dehydro-3-deoxy-6-phospho-D-galactonate. ATP + 2-Dehydro-3-deoxy-D-galactonate <=> ADP + 2-Dehydro-3-deoxy-6-phospho-D-galactonate (R03387, EC 2.7.1.58). Catalysed by 2-dehydro-3-deoxygalactonokinase: dgoK (EP837_02117).
2-Dehydro-3-deoxy-6-phospho-D-galactonate => D-Glyceraldehyde 3-phosphate. 2-Dehydro-3-deoxy-6-phospho-D-galactonate <=> Pyruvate + D-Glyceraldehyde 3-phosphate (R01064, EC 4.1.2.21). Catalysed by 2-dehydro-3-deoxyphosphogalactonate aldolase: dgoA (EP837_02118).
D-Galactose => D-Galactono-1,4-lactone. D-Galactose + NAD+ <=> D-Galactono-1,4-lactone + NADH + H+ (R01094, EC 1.1.1.48). Catalysed by D-galactose 1-dehydrogenase: EP837_03127.
D-Galactose => D-Galactono-1,4-lactone. D-Galactose + NADP+ <=> D-Galactono-1,4-lactone + NADPH + H+ (R01097, EC 1.1.1.48). Catalysed by D-galactose 1-dehydrogenase: EP837_03127.
Lactose => alpha-D-Glucose + D-Galactose. Lactose + H2O <=> alpha-D-Glucose + D-Galactose (R01678, EC 3.2.1.23). Catalysed by beta-galactosidase: lacZ (EP837_01508).
alpha-D-Glucose <=> alpha-D-Glucose 6-phosphate. ATP + alpha-D-Glucose <=> ADP + alpha-D-Glucose 6-phosphate (R01786, EC 2.7.1.2). Catalysed by glucokinase: EP837_02551.
Galactan => D-Galactose. Galactan + H2O <=> D-Galactose + Galactan (R01105, EC 3.2.1.23). Catalysed by beta-galactosidase: lacZ.
Sucrose => D-Glucose + D-Fructose. Sucrose + H2O <=> D-Fructose + D-Glucose (R00801, EC 3.2.1.20). Catalysed by alpha-glucosidase: malZ (EP837_03443).
D-Glucose 1-phosphate <=> UDP-glucose. UTP + D-Glucose 1-phosphate <=> Diphosphate + UDP-glucose (R00289, EC 2.7.7.9). Catalysed by UTP--glucose-1-phosphate uridylyltransferase: EP837_01319.
D-Glucose 1-phosphate <=> alpha-D-Glucose 6-phosphate (R00959, EC 5.4.2.2). Catalysed by phosphoglucomutase: EP837_00090.

## Modules complete in this genome
UDP-Galf biosynthesis, UDP-Glc => UDP-Galf (M01004)
